Cardiolipin Biosynthesis CL(18:1(9Z)/16:1(9Z)/18:2(9Z,12Z)/14:0) (SMP0291733)

Organism: Mus musculus
Category: Metabolite Pathway / Metabolic

Description
Cardiolipin (CL) is an important component of the inner mitochondrial membrane where it constitutes about 20% of the total lipid composition. It is essential for the optimal function of numerous enzymes that are involved in mitochondrial energy metabolism (Wikipedia). Cardiolipin biosynthesis occurs mainly in the mitochondria, but there also exists an alternative synthesis route for CDP-diacylglycerol that takes place in the endoplasmic reticulum. This second route may supplement this pathway. All membrane-localized enzymes are coloured dark green in the image. First, dihydroxyacetone phosphate (or glycerone phosphate) from glycolysis is used by the cytosolic enzyme glycerol-3-phosphate dehydrogenase [NAD(+)] to synthesize sn-glycerol 3-phosphate. Second, the mitochondrial outer membrane enzyme glycerol-3-phosphate acyltransferase esterifies an acyl-group to the sn-1 position of sn-glycerol 3-phosphate to form 1-acyl-sn-glycerol 3-phosphate (lysophosphatidic acid or LPA). Third, the enzyme 1-acyl-sn-glycerol-3-phosphate acyltransferase converts LPA into phosphatidic acid (PA or 1,2-diacyl-sn-glycerol 3-phosphate) by esterifying an acyl-group to the sn-2 position of the glycerol backbone. PA is then transferred to the inner mitochondrial membrane to continue cardiolipin synthesis. Fourth, magnesium-dependent phosphatidate cytidylyltransferase catalyzes the conversion of PA into CDP-diacylglycerol. Fifth, CDP-diacylglycerol--glycerol-3-phosphate 3-phosphatidyltransferase synthesizes phosphatidylglycerophosphate (PGP). Sixth, phosphatidylglycerophosphatase and protein-tyrosine phosphatase dephosphorylates PGP to form phosphatidylglycerol (PG). Last, cardiolipin synthase catalyzes the synthesis of cardiolipin by transferring a phosphatidyl group from a second CDP-diacylglycerol to PG. It requires a divalent metal cation cofactor.

Reactions among these elements
1. Dihydroxyacetone phosphate + NADH => Glycerol 3-phosphate + NAD; enzyme: Glycerol-3-phosphate dehydrogenase [NAD(+)], cytoplasmic (Gpd1)
2. Oleoyl-CoA + Glycerol 3-phosphate => Coenzyme A + LysoPA(18:1(9Z)/0:0); enzyme: Glycerol-3-phosphate acyltransferase (Gpam), glycerol-3-phosphate acyltransferase
3. LysoPA(18:1(9Z)/0:0) + Palmitoleyl-CoA => PA(18:1(9Z)/16:1(9Z)) + Coenzyme A; enzyme: 1-Acyl-sn-glycerol-3-phosphate acyltransferase epsilon (Agpat5)
4. Cytidine triphosphate + PA(18:1(9Z)/16:1(9Z)) => Pyrophosphate + CDP-DG(18:1(9Z)/16:1(9Z)); enzyme: Phosphatidate cytidylyltransferase 2 (Cds2)
5. CDP-DG(18:1(9Z)/16:1(9Z)) + Glycerol 3-phosphate => PGP(18:1(9Z)/16:1(9Z)) + Cytidine monophosphate; enzyme: CDP-diacylglycerol--glycerol-3-phosphate 3-phosphatidyltransferase, mitochondrial (Pgs1)

Proteins
Glycerol-3-phosphate dehydrogenase [NAD(+)], cytoplasmic (Gpd1, P13707); Glycerol-3-phosphate dehydrogenase [NAD(+)], cytoplasmic (Gpd1, Q5DTS5); 1-Acyl-sn-glycerol-3-phosphate acyltransferase epsilon (Agpat5, Q9D1E8); 1-acyl-sn-glycerol-3-phosphate acyltransferase epsilon (Agpat5, Q8CGN6); Phosphatidate cytidylyltransferase 2 (Cds2, Q99L43); Phosphatidate cytidylyltransferase 2 (Cds2, Q6NSU1); CDP-diacylglycerol--glycerol-3-phosphate 3-phosphatidyltransferase, mitochondrial (Pgs1, Q8BHF7); CDP-diacylglycerol--glycerol-3-phosphate 3-phosphatidyltransferase, mitochondrial (Pgs1, Q8R4R7); Phosphatidylglycerophosphatase and protein-tyrosine phosphatase 1 (Ptpmt1, Q66GT5); Phosphatidylglycerophosphatase and protein-tyrosine phosphatase 1 (Ptpmt1, Q9D622); Glycerol-3-phosphate acyltransferase; Cardiolipin synthase

Genes in the diagram
Gpam, Crls1

Metabolites
CDP-DG(18:1(9Z)/16:1(9Z)); Coenzyme A; Cytidine monophosphate; Cytidine triphosphate; Dihydroxyacetone phosphate; Glycerol 3-phosphate; Hydrogen Ion; LysoPA(18:1(9Z)/0:0); NAD; NADH; Oleoyl-CoA; PA(18:1(9Z)/16:1(9Z)); Palmitoleyl-CoA; PG(16:0/16:0); PGP(18:1(9Z)/16:1(9Z)); Phosphate; Pyrophosphate; Water

References
PMID 3027100, PMID 3755721, PMID 3015943, PMID 1721057, PMID 16682971, PMID 16141072